One subsystem of AGORA2 Bacteroides sp 1 1 30, a genome-scale metabolic model of Bacteroides sp 1 1 30, version 2.01: 3 reactions and 2 genes.

- ATP + Cobinamide + H+ <=> Adenosyl cobinamide + triphosphate(5-) in the cytosol. Cobinamide adenyltransferase (EC 2.5.1.17), encoded by 457387.3.peg.2452.
- ATP + Cob(I)alamin + H+ <=> Adenosylcobalamin + triphosphate(5-) in the cytosol. cob(I)alamin adenosyltransferase (EC 2.5.1.17), encoded by 457387.3.peg.2452.
- ATP + Cob(I)yrinate a,c diamide + H+ => Adenosyl cobyrinate diamide + triphosphate(5-) in the cytosol. cob(I)yrinic acid a,c-diamide adenosyltransferase (EC 2.5.1.17), encoded by 457387.3.2452_31.peg.

Genes: 457387.3.peg.2452, 457387.3.2452_31.peg

Subsystem: Vitamin B12 metabolism